Faecalibacterium_SEED_model (itsamit/Type-2-diabetes): Inositol phosphate metabolism
Organism: an organism or community that the file does not name
3 reactions and 3 genes.
The model file names no subsystems; reactions are grouped by the subsystem or pathway that their identifiers have in BiGG, VMH, KEGG or MetaCyc, so a group may be only a fragment of its pathway.

- ATP + Inositol 1,3,4-trisphosphate ⇌ ADP + Inositol 1,3,4,5-tetrakisphosphate in the cytosol_0. ATP:1D-myo-inositol-1,3,4-trisphosphate 5-phosphotransferase (EC 2.7.1.134, 2.7.1.159), encoded by fig|6666666.1102738.peg.549 or fig|6666666.1102738.peg.2013.
- ATP + Inositol 1,3,4-trisphosphate ⇌ ADP + Inositol 1,3,4,6-tetrakisphosphate in the cytosol_0. ATP:1D-myo-inositol-1,3,4-trisphosphate 6-phosphotransferase (EC 2.7.1.159), encoded by fig|6666666.1102738.peg.2013 or fig|6666666.1102738.peg.549.
- H2O + DKDI → H+ + 5-Deoxy glucuronic acid in the cytosol_0. 3D 3 54 Trihydroxycyclohexane 1 2 dione acylhydrolase decyclizing (EC 3.7.1.-, 3.7.1.22), encoded by fig|6666666.1102738.peg.362.

Genes: fig|6666666.1102738.peg.549, fig|6666666.1102738.peg.2013, fig|6666666.1102738.peg.362